Path2Models BMID000000140300: Sphingolipid metabolism
Organism: Streptococcus pneumoniae (strain 670-6B)
4 reactions and 5 genes.
The model assigns no subsystems; reactions are grouped by the KEGG pathway of their KEGG reaction, so a group may be only a fragment of its pathway. Arrows are two-way because the pipeline did not curate directions.

reaction | equation | compartment | EC | gene rule | PMID
MNXR54757_i: Digalactosylceramide galactohydrolase | H2O + lactosyl-N-acylsphingosine <=> D-galactosyl-N-acylsphingosine + D-galactopyranose | intracellular | 3.2.1.22 | SP670_1974 or SP670_2306 | -
MNXR15527_i: Acylneuraminyl hydrolase | H2O + GM4 <=> H(+) + N-acetylneuraminate + D-galactosyl-N-acylsphingosine | intracellular | 3.2.1.18 | SP670_1773 or SP670_1783 | -
MNXR59478_i: R06099 | H2O + lactosyl-N-acylsphingosine <=> beta-D-glucosyl-(1<->1)-ceramide + D-galactopyranose | intracellular | 3.2.1.23 | SP670_0704 | -
MNXR57570_i: UDP-galactose:beta-D-glucosyl-(1<->1)-ceramide beta-1,4-galactosyltransferase | H(+) + UDP + lactosyl-N-acylsphingosine <=> beta-D-glucosyl-(1<->1)-ceramide + UDP-alpha-D-galactose | intracellular | 2.4.1.274, 2.4.1.275 | SP670_0704 | -

Genes: SP670_1974, SP670_2306, SP670_1773, SP670_1783, SP670_0704